One subsystem of 1870984.4 (emmamglass/ProbioticsAndWomensHealth), a genome-scale metabolic model of Anaerococcus mediterraneensis: 15 reactions and 24 genes.
The model file names no subsystems; reactions are grouped by the subsystem or pathway that their identifiers have in BiGG, VMH, KEGG or MetaCyc, so a group may be only a fragment of its pathway.
Gene identifiers with a prefix, such as apr:Apre_0154, appear to be sequence matches in KEGG and can belong to other species.

- D-Fructose + ATP <=> 6-O-phosphonato-beta-D-fructofuranose + ADP + H+ in the cytosol. ATP:D-fructose 6-phosphotransferase (EC 2.7.1.1, 2.7.1.4), encoded by apr:Apre_0154.
- D-mannose-6-phosphate <=> 6-O-phosphonato-beta-D-fructofuranose in the cytosol. D-mannose-6-phosphate aldose-ketose-isomerase (EC 5.3.1.8), encoded by apr:Apre_0141.
- beta-D-Mannose + Protein N-pros-phosphohistidine <=> D-mannose-6-phosphate + Protein histidine in the cytosol. Protein-N(pai)-phosphohistidine:sugar N(pai)-phosphotransferase (EC 2.7.1.69), encoded by efa:EF3139 or apr:Apre_0201 or egv:EGCR1_03285 or efc:EFAU004_01498 or apr:Apre_0200 or efa:EF3138 or apr:Apre_0202.
- D-Mannose1-phosphate <=> D-mannose-6-phosphate in the cytosol. D-Mannose 6-phosphate 1,6-phosphomutase (EC 5.4.2.8), encoded by apr:Apre_0873.
- D-Fructose + Protein N-pros-phosphohistidine <=> D-fructose-1-phosphate + Protein histidine in the cytosol. Protein-N(pai)-phosphohistidine:sugar N(pai)-phosphotransferase (EC 2.7.1.69), encoded by apr:Apre_0383.
- D-fructose-1-phosphate + ATP <=> D-fructose-1,6-bisphosphate + ADP + H+ in the cytosol. Fructose-1-Phosphate Kinase (EC 2.7.1.56), encoded by apr:Apre_0435 or apr:Apre_0382.
- D-fructose-1-phosphate <=> D-Glyceraldehyde + Glycerone-phosphate in the cytosol. D-Fructose 1-phosphate D-glyceraldehyde-3-phosphate-lyase (EC 4.1.2.13), encoded by apr:Apre_0749 or eav:EH197_20880.
- L-Fuculose1-phosphate <=> L-Lactaldehyde + Glycerone-phosphate in the cytosol. L-Fuculose-1-Phosphate Lactaldehyde-Lyase (EC 4.1.2.17), encoded by acac:EYQ97_15560.
- L-Rhamnulose 1-phosphate <=> Glycerone-phosphate + L-Lactaldehyde in the cytosol. L-Rhamnulose-1-phosphate lactaldehyde-lyase (EC 4.1.2.19), encoded by pxv:FXF36_10955.
- L-Sorbose + Protein N-pros-phosphohistidine <=> L-Sorbose 1P + Protein histidine in the cytosol. Protein-N(pai)-phosphohistidine:sugar N(pai)-phosphotransferase (EC 2.7.1.69), encoded by apr:Apre_0157.
- D-Mannitol + Protein N-pros-phosphohistidine <=> 1-O-phosphonato-D-mannitol + Protein histidine in the cytosol. Protein-N(pai)-phosphohistidine:sugar N(pai)-phosphotransferase (EC 2.7.1.69), encoded by dat:HRM2_08670.
- D-Allose 6-phosphate <=> Allulose 6-phosphate in the cytosol. D-Allose-6-Phosphate Aldose-Ketose-Isomerase (EC 5.3.1.-), encoded by twi:Thewi_0157 or apr:Apre_0972.
- alpha-L-Rhamnose <=> L-Rhamnulose in the cytosol. L-Rhamnose ketol-isomerase (EC 5.3.1.14), encoded by arf:AR1Y2_2131.
- L-Rhamnulose + ATP <=> L-Rhamnulose 1-phosphate + ADP + H+ in the cytosol. ATP:L-rhamnulose 1-phosphotransferase (EC 2.7.1.5), encoded by pmat:BBI11_15590.
- GTP + D-Mannose1-phosphate => GDP-mannose + PPi in the cytosol. Mannose-1-Phosphate Guanylyltransferase (EC 2.7.7.13), encoded by bmq:BMQ_1127.

Genes: apr:Apre_0154, apr:Apre_0435, apr:Apre_0382, efa:EF3139, apr:Apre_0201, egv:EGCR1_03285, efc:EFAU004_01498, apr:Apre_0200, efa:EF3138, apr:Apre_0202, acac:EYQ97_15560, pmat:BBI11_15590, twi:Thewi_0157, apr:Apre_0972, apr:Apre_0383, apr:Apre_0749, eav:EH197_20880, apr:Apre_0157, pxv:FXF36_10955, arf:AR1Y2_2131, dat:HRM2_08670, apr:Apre_0141, apr:Apre_0873, bmq:BMQ_1127

Subsystem: Fructose and mannose metabolism